One subsystem of reduced_model_S34 (LewisLabUCSD/iCHO3K), a genome-scale metabolic model of an organism or community that the file does not name: 15 reactions and 7 genes.

- h2o + gtp c10h12n5o14p3 => H+ + formate + 2-amino-4-hydroxy-6-(erythro-1,2,3-trihydroxypropyl)dihydropteridine triphosphate in the cytosol. GTP cyclohydrolase I (EC 3.5.4.16), encoded by Gch1.
- 2-amino-4-hydroxy-6-(erythro-1,2,3-trihydroxypropyl)dihydropteridine triphosphate => inorganic triphosphate + 6-pyruvoyl-5,6,7,8-tetrahydropterin in the cytosol. 6-pyruvoyltetrahydropterin synthase (EC 4.2.3.12), encoded by Pts.
- 2 H+ + 2 NADPH + 6-pyruvoyl-5,6,7,8-tetrahydropterin => 2 NADP+ + tetrahydrobiopterin in the cytosol. sepiapterin reductase (EC 1.1.1.153), encoded by Spr.
- H+ + NADPH + 6,7-dihydrobiopterin <=> NADP+ + tetrahydrobiopterin in the cytosol. NADPH:6,7-dihydropteridine oxidoreductase Folate biosynthesis EC:1.5.1.34, encoded by Qdpr.
- o2 + l-phenylalanine + tetrahydrobiopterin => h2o + l-tyrosine + 6,7-dihydrobiopterin in the cytosol. L-Phenylalanine,tetrahydrobiopterin:oxygen oxidoreductase (4-hydroxylating) Phenylalanine, tyrosine and tryptophan biosynthesis EC:1.14.16.1, encoded by Pah.
- H+ + NADH + 6,7-dihydrobiopterin => NAD+ + tetrahydrobiopterin in the cytosol. 6,7-dihydropteridine reductase (EC 1.5.1.34), encoded by Qdpr.
- H+ + NADPH + 6-pyruvoyl-5,6,7,8-tetrahydropterin => NADP+ + 6-lactoyl-5,6,7,8-tetrahydropterin in the cytosol. 6-Lactoyl-5,6,7,8-tetrahydropterin:NADP+ 2-oxidoreductase (EC 1.1.1.153, 1.1.1.220), encoded by Spr.
- H+ + NADPH + 6-lactoyl-5,6,7,8-tetrahydropterin => NADP+ + tetrahydrobiopterin in the cytosol. L-Tryptophan,tetrahydrobiopterin:oxygen oxidoreductase (5-hydroxylating) Tryptophan metabolism EC:1.14.16.4 (EC 1.1.1.153), encoded by Spr.
- 4 H+ + h2o + 2-amino-4-hydroxy-6-(erythro-1,2,3-trihydroxypropyl)dihydropteridine triphosphate <=> 2,5-diamino-6-(5-triphosphoryl-3,4-trihydroxy-2-oxopentyl)- amino-4-oxopyrimidine in the cytosol. 2-Amino-4-hydroxy-6-(erythro-1,2,3-trihydroxypropyl) dihydropteridine triphosphate 7,8-8,9-dihydrolase Folate biosynthesis EC:3.5.4.16, encoded by Gch1.
- 2,5-diaminopyrimidine nucleoside triphosphate <=> 2,5-diamino-6-(5-triphosphoryl-3,4-trihydroxy-2-oxopentyl)- amino-4-oxopyrimidine in the cytosol. 2,5-diaminopyrimidine nucleoside triphosphate mutase EC:3.5.4.16, encoded by Gch1.
- h2o + gtp c10h12n5o14p3 => H+ + formate + 7,8-dihydroneopterin 3'-triphosphate(4-) in the nucleus. GTP cyclohydrolase I, nuclear (EC 3.5.4.16), encoded by Gch1.
- 7,8-dihydroneopterin 3'-triphosphate(4-) => triphosphate(4-) + 6-pyruvoyl-5,6,7,8-tetrahydropterin in the nucleus. 6-pyruvoyltetrahydropterin synthase, nuclear (EC 4.2.3.12), encoded by Pts.
- 2 H+ + 2 nadph(-4) + 6-pyruvoyl-5,6,7,8-tetrahydropterin => 2 nadp(-3) + tetrahydrobiopterin in the nucleus. sepiapterin reductase, nuclear (EC 1.1.1.153), encoded by Spr.
- tetrahydrobiopterin-4a-carbinolamine <=> h2o + 7,8-dihydrobiopterin in the cytosol. RE0830, encoded by Pcbd1 or Pcbd2.
- 4 H+ + h2o + gtp c10h12n5o14p3 => formamidopyrimidine nucleoside triphosphate in the cytosol. GTP 7,8-8,9-dihydrolase (EC 3.5.4.16), encoded by Gch1.

Subsystem: TETRAHYDROBIOPTERIN METABOLISM